One subsystem of Microcystis_aeruginosa_NIES-843_net_KBase_model (jackmeersman/ComputationalBiologyResearch), a genome-scale metabolic model of Microcystis aeruginosa: 16 reactions and 22 genes.
The model file names no subsystems; reactions are grouped by the subsystem or pathway that their identifiers have in BiGG, VMH, KEGG or MetaCyc, so a group may be only a fragment of its pathway.

1. Tetrahydrobiopterin:NADP+ oxidoreductase, EC 1.1.1.153
   NADP + Tetrahydrobiopterin <-> NADPH + H+ + 6-Lactoyl-5,6,7,8-tetrahydropterin  (cytosol_0)
   Genes: ((kb|g.1551.peg.2144)) or ((kb|g.1551.peg.2144))

2. 6-Lactoyl-5,6,7,8-tetrahydropterin:NADP+ 2'-oxidoreductase, EC 1.1.1.153, 1.1.1.220
   NADP + 6-Lactoyl-5,6,7,8-tetrahydropterin <-> NADPH + H+ + 6-Pyruvoyltetrahydropterin  (cytosol_0)
   Genes: ((kb|g.1551.peg.2144)) or ((kb|g.1551.peg.2144))

3. 2 amino 4 hydroxy 6 erythro 1 2 3 trihydroxypropyl dihydropteridine triphosphate lyase, EC 4.2.3.12
   7,8-Dihydroneopterin 3'-triphosphate <-> Triphosphate + 6-Pyruvoyltetrahydropterin  (cytosol_0)
   Genes: kb|g.1551.peg.861

4. chorismate:L-glutamine aminotransferase, EC 2.6.1.85
   L-Glutamine + Chorismate <-> L-Glutamate + ADC  (cytosol_0)
   Genes: ((kb|g.1551.peg.1553)) or ((kb|g.1551.peg.447))

5. 7,8-dihydropteroate:L-glutamate ligase (ADP-forming), EC 6.3.2.12, 6.3.2.17
   ATP + L-Glutamate + Dihydropteroate -> ADP + Phosphate + H+ + Dihydrofolate  (cytosol_0)
   Genes: (kb|g.1551.peg.150) and (kb|g.1551.peg.150)

6. Tetrahydrofolate:L-glutamate gamma-ligase (ADP-forming), EC 6.3.2.17
   ATP + L-Glutamate + Tetrahydrofolate -> ADP + Phosphate + H+ + THF-L-glutamate  (cytosol_0)
   Genes: (kb|g.1551.peg.150) and (kb|g.1551.peg.150)

7. 4-amino-4-deoxychorismate pyruvate-lyase, EC 4.1.3.38
   ADC -> Pyruvate + H+ + ABEE  (cytosol_0)
   Genes: kb|g.1551.peg.2696

8. 2 amino 4 hydroxy 6 hydroxymethyl 7 8 dihydropteridine diphosphate 4 aminobenzoate 2 amino 4 hydroxydihydropteridine 6 methenyltransferase, EC 2.5.1.15
   ABEE + 2-Amino-4-hydroxy-6-hydroxymethyl-7-8-dihydropteridinediphosphate -> PPi + H+ + Dihydropteroate  (cytosol_0)
   Genes: kb|g.1551.peg.5165

9. 2 amino 4 hydroxy 6 hydroxymethyl 7 8 dihydropteridine 4 aminobenzoate 2 amino 4 hydroxydihydropteridine 6 methenyltransferase, EC 2.5.1.15
   ABEE + 6-hydroxymethyl dihydropterin <-> H2O + Dihydropteroate  (cytosol_0)
   Genes: kb|g.1551.peg.5165

10. GTP 8 9 hydrolase, EC 3.5.4.16
   H2O + GTP -> Formamidopyrimidine nucleoside triphosphate  (cytosol_0)
   Genes: kb|g.1551.peg.2715 or kb|g.1551.peg.1763

11. formamidopyrimidine nucleoside triphosphate amidohydrolase, EC 3.5.4.16
   H2O + Formamidopyrimidine nucleoside triphosphate <-> Formate + H+ + 2,5-Diaminopyrimidine nucleoside triphosphate  (cytosol_0)
   Genes: kb|g.1551.peg.1763 or kb|g.1551.peg.2715

12. 2 5 Diaminopyrimidine nucleoside triphosphate mutase, EC 3.5.4.16
   2,5-Diaminopyrimidine nucleoside triphosphate <-> 2,5-Diamino-6-(5'-triphosphoryl-3',4'-trihydroxy-2'-oxopentyl)- amino-4-oxopyrimidine  (cytosol_0)
   Genes: kb|g.1551.peg.2715 or kb|g.1551.peg.1763

13. 2 Amino 4 hydroxy 6 erythro 1 2 3 trihydroxypropyl dihydropteridine triphosphate hydrolase, EC 3.5.4.16
   2,5-Diamino-6-(5'-triphosphoryl-3',4'-trihydroxy-2'-oxopentyl)- amino-4-oxopyrimidine -> H2O + 7,8-Dihydroneopterin 3'-triphosphate  (cytosol_0)
   Genes: kb|g.1551.peg.1763 or kb|g.1551.peg.2715

14. 2 Amino 4 hydroxy 6 erythro 1 2 3 trihydroxypropyl dihydropteridine triphosphate phosphohydrolase alkaline optimum, EC 3.1.3.1
   3 H2O + 7,8-Dihydroneopterin 3'-triphosphate -> 3 Phosphate + 3 H+ + Dihydroneopterin  (cytosol_0)
   Genes: kb|g.1551.peg.5750 or kb|g.1551.peg.1074 or kb|g.1551.peg.2693 or kb|g.1551.peg.1902 or kb|g.1551.peg.3535 or kb|g.1551.peg.4851 or kb|g.1551.peg.3579 or kb|g.1551.peg.796

15. 2 amino 4 hydroxy 6 D erythro 1 2 3 trihydroxypropyl 7 8 dihydropteridine glycolaldehyde lyase, EC 4.1.2.25
   Dihydroneopterin <-> Glycolaldehyde + 6-hydroxymethyl dihydropterin  (cytosol_0)
   Genes: kb|g.1551.peg.1412

16. ATP 2 amino 4 hydroxy 6 hydroxymethyl 7 8 dihydropteridine 6 pyrophosphotransferase, EC 2.7.6.3
   ATP + 6-hydroxymethyl dihydropterin <-> AMP + H+ + 2-Amino-4-hydroxy-6-hydroxymethyl-7-8-dihydropteridinediphosphate  (cytosol_0)
   Genes: kb|g.1551.peg.2064 or kb|g.1551.peg.4154 or kb|g.1551.peg.2812 or kb|g.1551.peg.3736

Subsystem: Folate biosynthesis